VITAMIN B2 METABOLISM in an organism or community that the file does not name
Subsystem of reduced_model_ZeLa_P2_Bio146 (LewisLabUCSD/iCHO3K), a genome-scale metabolic model of an organism or community that the file does not name. It holds 3 reactions and 3 genes.

reaction | equation | compartment | EC | gene rule | PMID
Ferroxidase | 4 H+ + o2 + 4 iron (fe2+) -> 2 h2o + 4 iron (fe3+) | cytosol | 1.16.3.1 | Heph | -
acid phosphatase (FMN) | h2o + fmn c17h19n4o9p -> phosphate + riboflavin c17h20n4o6 | cytosol | 3.1.3.102, 3.1.3.2 | Acp1 | -
riboflavin kinase | atp c10h12n5o13p3 + riboflavin c17h20n4o6 -> H+ + adp c10h12n5o10p2 + fmn c17h19n4o9p | cytosol | 2.7.1.26 | Rfk | -

Genes: Acp1, Heph, Rfk